SPHINGOLIPID METABOLISM in an organism or community that the file does not name
Subsystem of reduced_model_S40 (LewisLabUCSD/iCHO3K), a genome-scale metabolic model of an organism or community that the file does not name. It holds 72 reactions and 113 genes.

reaction | equation | compartment | EC | gene rule | PMID
Lactosylceramide 4-alpha-galactosyltransferase | galactosyl glucosyl ceramide + udpgalactose -> H+ + udp c9h11n2o12p2 + trihexosyl ceramide | cytosol | - | A4galt | -
Alkaline Ceramidase 1 (Acer1) Or Alkaline Ceramidase 3 (Acer3) | h2o + n-acylsphingosine -> r total + sphingosine cytosol | endoplasmic reticulum | - | Acer1 or Acer3 | -
Alkaline Ceramidase 2 (Acer2) Or Alkaline Ceramidase 3 (Acer3) | h2o + dihydroceramide -> r total + sphinganine | Golgi apparatus | - | Acer2 or Acer3 | -
Alkaline Ceramidase 3 (Acer3) Or Alkaline Ceramidase 2 (Acer2) | h2o + phytoceramide -> r total + phytosphingosine | Golgi apparatus | - | Acer3 or Acer2 | -
Alkaline Ceramidase 3 (Acer3) | h2o + phytoceramide -> r total + phytosphingosine | endoplasmic reticulum | - | Acer3 | -
Arylsulfatase A | h2o + sulfatide galactocerebroside -> H+ + sulfate + d-galactosyl-n-acylsphingosine | lysosome | - | Arsa | -
Galactocerebrosidase | h2o + d-galactosyl-n-acylsphingosine -> d-galactose + n-acylsphingosine | lysosome | - | Galc | -
N-acylsphingosine amidohydrolase | h2o + n-acylsphingosine -> rtotal c + sphingosine cytosol | lysosome | - | Asah1 | -
Beta-1,3-galactosyltransferase 3 | udp-n-acetyl-d-galactosamine + trihexosyl ceramide -> H+ + udp c9h11n2o12p2 + globoside | Golgi apparatus | - | B3galnt1 | -
Beta-1,3-galactosyltransferase 5 | udpgalactose + globoside -> H+ + udp c9h11n2o12p2 + galactosylgloboside | Golgi apparatus | - | B3galt5 | -
UDP-GlcNAc:betaGal beta-1,3-N-acetylglucosaminyltransferase 3, Golgi apparatus | udp-n-acetyl-d-glucosamine + galactosylgloboside -> H+ + udp c9h11n2o12p2 + glcnac-gal globoside | Golgi apparatus | - | Gcnt3 or LOC100760161 or LOC100764057 | -
UDP-GlcNAc:betaGal beta-1,3-N-acetylglucosaminyltransferase 3, Golgi apparatus | udpgalactose + glcnac-gal globoside -> H+ + udp c9h11n2o12p2 + gal-glcnac-gal globoside | Golgi apparatus | - | B4galt1 or B4galt2 or B4galt3 or B4galt4 | -
globoside alpha-1,3-N-acetylgalactosaminyltransferase 1 | udp-n-acetyl-d-galactosamine + globoside -> H+ + udp c9h11n2o12p2 + alpha galnac globoside | Golgi apparatus | - | Gbgt1 | -
UDP-GlcNac:Betagal Beta-1, 3-N-Acetylglucosaminyltransferase 3, Golgi Apparatus | udpgalactose + d-glucosyl-n-acylsphingosine -> H+ + udp c9h11n2o12p2 + galactosyl glucosyl ceramide | Golgi apparatus | - | B3gnt3 | -
Beta-1,4 N-acetylgalactosaminyltransferase | udp-n-acetyl-d-galactosamine + galactosyl glucosyl ceramide -> H+ + udp c9h11n2o12p2 + gibberellin a2 | Golgi apparatus | - | B4galnt1 | -
Beta-1,3-galactosyltransferase 4 | udpgalactose + gibberellin a2 -> H+ + udp c9h11n2o12p2 + gibberellin a1(1-) | Golgi apparatus | - | B3galt4 | -
CMP-N-acetylneuraminate-beta-galactosamide-alpha-2,3-sialyltransferase, Golgi apparatus | cmp-n-acetylneuraminate + gibberellin a1(1-) -> H+ + cmp c9h12n3o8p + gm1b | Golgi apparatus | - | St3gal2 | -
Alpha-N-acetylgalactosaminide alpha-2,6-sialyltransferase 3 | cmp-n-acetylneuraminate + gm1b -> H+ + cmp c9h12n3o8p + n-acetylneuraminosyl-d-galactosyl-n-acetyl-d-galactosaminyl-(n-acetylneuraminosyl)-d-galactosyl-d-glucosylceramide dianion | Golgi apparatus | - | St6galnac3 or St6galnac6 or St6galnac5 or St6galnac4 | -
Beta-galactoside alpha-2,3-sialyltransferase | cmp-n-acetylneuraminate + n-acetylneuraminosyl-d-galactosyl-n-acetyl-d-galactosaminyl-(n-acetylneuraminosyl)-d-galactosyl-d-glucosylceramide dianion -> H+ + cmp c9h12n3o8p + gt1a | Golgi apparatus | - | St8sia5 | -
Lactosylceramide alpha-2,3-sialyltransferase, Golgi apparatus | galactosyl glucosyl ceramide + cmp-n-acetylneuraminate -> H+ + cmp c9h12n3o8p + alpha-n-acetylneuraminosyl-(2->3)-beta-d-galactosyl-(1->4)-beta-d-glucosylceramide(1-); gm3 | Golgi apparatus | - | St3gal5 | -
Beta-1,4 N-acetylgalactosaminyltransferase | udp-n-acetyl-d-galactosamine + alpha-n-acetylneuraminosyl-(2->3)-beta-d-galactosyl-(1->4)-beta-d-glucosylceramide(1-); gm3 -> H+ + udp c9h11n2o12p2 + n-acetyl-beta-d-galactosaminyl-(1->4)-[alpha-n-acetylneuraminosyl-(2->3)]-beta-d-galactosyl-beta-d-glucosyl-(1<->1)-ceramide anion | Golgi apparatus | - | B4galnt1 | -
Beta-1,3-galactosyltransferase 4 | udpgalactose + n-acetyl-beta-d-galactosaminyl-(1->4)-[alpha-n-acetylneuraminosyl-(2->3)]-beta-d-galactosyl-beta-d-glucosyl-(1<->1)-ceramide anion -> H+ + udp c9h11n2o12p2 + ganglioside gm1 | Golgi apparatus | - | B3galt4 | -
CMP-N-acetylneuraminate-beta-galactosamide-alpha-2,3-sialyltransferase, Golgi apparatus | cmp-n-acetylneuraminate + ganglioside gm1 -> H+ + cmp c9h12n3o8p + n-acetylneuraminosyl-d-galactosyl-n-acetyl-d-galactosaminyl-(n-acetylneuraminosyl)-d-galactosyl-d-glucosylceramide dianion | Golgi apparatus | - | St3gal2 | -
Beta-Galactosidase, Lysosomal | h2o + gd1b -> d-galactose + gd2 | lysosome | - | Glb1 | -
Hexosaminidase A, Lysosomal | h2o + gd2 -> n-acetyl-d-galactosamine + gd3 | lysosome | - | (Hexa and LOC100756663) or LOC100756951 or LOC100766960 | -
Galactosylceramide sulfotransferase | digalactosylceramide + 3'-phosphoadenosine 5'-phosphosulfate; (2r,3s,4r,5r)-5-(6-amino-9h-purin-9-yl)-4-hydroxy-2-({[(sulfonatooxy)phosphinato]oxy}methyl)oxolan-3-yl phosphate -> H+ + adenosine 3',5'-bismonophosphate + digalactosylceramidesulfate | Golgi apparatus | 2.8.2.11 | Gal3st1 or Gal3st2 | -
Ganglioside O-acetylation | acetyl-coa + gd3 -> CoA + 9-o-acetylated gd3 | cytosol | - | Slc33a1 | -
Ganglioside O-acetylation | acetyl-coa + gd3 -> CoA + 9-o-acetylated gd3 | Golgi apparatus | - | Slc33a1 | -
Ganglioside O-acetylation | acetyl-coa + gt3 -> CoA + 9-o-acetylated gt3 | cytosol | - | Slc33a1 | -
Ganglioside O-acetylation | acetyl-coa + gt3 -> CoA + 9-o-acetylated gt3 | Golgi apparatus | - | Slc33a1 | -
Glucosylceramidase | h2o + d-glucosyl-n-acylsphingosine -> d-glucose + n-acylsphingosine | cytosol | - | Gba1 or Gba2 | -
Ceramide kinase | atp c10h12n5o13p3 + n-acylsphingosine -> H+ + adp c10h12n5o10p2 + ceramide 1-phosphate(2-) | cytosol | - | Cerk | -
Sphingosine N-Acyltransferase | H+ + CoA + n-acylsphingosine -> sphingosine cytosol + rtotal2coa c | cytosol | - | Cers4 or Cers5 or Cers2 or Cers3 or Cers6 or Cers1 | -
Sphingosine N-Acyltransferase | sphinganine c18h40no2 + rtotal2coa c -> H+ + CoA + dihydroceramide | cytosol | - | Cers4 or Cers5 or Cers2 or Cers3 or Cers6 or Cers1 | -
Sphingolipid C-4 Hydroxylase (Des2) | H+ + o2 + NADPH + dihydroceramide -> h2o + NADP+ + phytoceramide | cytosol | - | Degs2 | -
HMR_0715 | H+ + o2 + NADPH + dihydroceramide -> h2o + NADP+ + phytoceramide-pool | cytosol | - | Degs2 | -
Phytoceramide Amidohydrolase | H+ + h2o + phytoceramide-pool -> r total 2 position + phytosphingosine | cytosol | - | Acer3 or Asah1 or Acer1 or Acer2 or Asah2 | -
Ceramidase | H+ + h2o + dihydroceramide <-> sphinganine c18h40no2 + r total 2 position | cytosol | - | Acer3 or Asah1 or Acer1 or Acer2 or Asah2 | -
sphingolipid long chain base kinase (sphinganine) | atp c10h12n5o13p3 + sphinganine c18h40no2 -> H+ + adp c10h12n5o10p2 + sphinganine 1 phosphate c18h39no5p | cytosol | 2.7.1.91 | Sphk2 or Sphk1 | -
3-sn-phosphatidate phosphohydrolase Sphingolipid metabolism EC:3.1.3.4 | h2o + sphinganine 1 phosphate c18h39no5p -> phosphate + sphinganine c18h40no2 | cytosol | - | Sgpp1 or Sgpp2 | -
Sphingosine Kinase 1 | atp c10h12n5o13p3 + phytosphingosine -> H+ + adp c10h12n5o10p2 + phytosphingosine-1-phosphate | cytosol | - | Sphk1 | -
sphingosine kinase 2 | atp c10h12n5o13p3 + sphingosine cytosol -> H+ + adp c10h12n5o10p2 + sphingosine 1-phosphate | cytosol | 2.7.1.91 | Sphk2 or Sphk1 | -
sphinganine-1-phosphate palmitaldehyde-lyase | sphingosine 1-phosphate -> ethanolamine phosphate c2h7no4p + hexadecenal | cytosol | - | Sgpl1 | -
hexadecanal:NADP+ delta2-oxidoreductase | H+ + NADPH + hexadecenal -> NADP+ + hexadecanal c16h32o | cytosol | - | - | -
Sphingomyelin synthase (cho) | phosphatidylcholine + n-acylsphingosine -> Diacylglycerol + sphingomyelin betaine | cytosol | - | Sgms1 or Sgms2 | -
Sphingomyelin Phosphodiesterase | h2o + sphingomyelin betaine -> H+ + n-acylsphingosine + choline phosphate c5h13no4p | cytosol | - | Smpd3 or Smpd2 or Smpd4 or Smpd1 or Enpp7 | -
galactosidase, alpha | h2o + digalactosylceramide -> d-galactose + d-galactosyl-n-acylsphingosine | lysosome | - | Gla | -
N-acetylgalactosaminidase, alpha- | H+ + udp c9h11n2o12p2 + alpha galnac globoside -> udp-n-acetyl-d-galactosamine + globoside | lysosome | - | Naga | -
Sialidase, Lysosomal (Neu1) | h2o + alpha-n-acetylneuraminosyl-(2->3)-beta-d-galactosyl-(1->4)-beta-d-glucosylceramide(1-); gm3 -> n-acetylneuraminate + galactosyl glucosyl ceramide | lysosome | - | Glb1 and Neu1 and Ctsa and Galns | -
Beta-galactosidase | h2o + galactosyl glucosyl ceramide -> d-galactose + d-glucosyl-n-acylsphingosine | lysosome | - | (Galns and Glb1 and Ctsa) or (Glb1 and Ctsa) | -
Glucosylceramidase | h2o + d-glucosyl-n-acylsphingosine -> d-glucose + n-acylsphingosine | lysosome | - | Gba1 | -
Sialidase, Cytosol (Neu2) | h2o + n-acetylneuraminosyl-d-galactosyl-n-acetyl-d-galactosaminyl-(n-acetylneuraminosyl)-d-galactosyl-d-glucosylceramide dianion -> n-acetylneuraminate + ganglioside gm1 | cytosol | - | Neu2 | -
Sialidase, Cytosol (Neu2) | h2o + ganglioside gm1 -> n-acetylneuraminate + gibberellin a1(1-) | cytosol | - | Neu2 | -
Sialidase, Cytosol (Neu2) | h2o + gt1b -> n-acetylneuraminate + gd1b | cytosol | - | Neu2 | -
Sialidase, Cytosol (Neu2) | h2o + gd1b -> n-acetylneuraminate + ganglioside gm1 | cytosol | - | Neu2 | -
Sialidase, Cytosol (Neu2) | h2o + n-acetyl-beta-d-galactosaminyl-(1->4)-[alpha-n-acetylneuraminosyl-(2->3)]-beta-d-galactosyl-beta-d-glucosyl-(1<->1)-ceramide anion -> n-acetylneuraminate + gibberellin a2 | cytosol | - | Neu2 | -
Sialidase, Plasma Membrane (Neu3) | h2o + n-acetylneuraminosyl-d-galactosyl-n-acetyl-d-galactosaminyl-(n-acetylneuraminosyl)-d-galactosyl-d-glucosylceramide dianion -> ganglioside gm1 + n-acetylneuraminate | extracellular space | - | Neu3 | -
Sialidase, Plasma Membrane (Neu3) | h2o + gd2 -> n-acetyl-beta-d-galactosaminyl-(1->4)-[alpha-n-acetylneuraminosyl-(2->3)]-beta-d-galactosyl-beta-d-glucosyl-(1<->1)-ceramide anion + n-acetylneuraminate | extracellular space | - | Neu3 | -
Hexosaminidase A, Plasma Membrane | h2o + n-acetyl-beta-d-galactosaminyl-(1->4)-[alpha-n-acetylneuraminosyl-(2->3)]-beta-d-galactosyl-beta-d-glucosyl-(1<->1)-ceramide anion -> n-acetyl-d-galactosamine + alpha-n-acetylneuraminosyl-(2->3)-beta-d-galactosyl-(1->4)-beta-d-glucosylceramide(1-); gm3 | extracellular space | - | (Hexa and LOC100756663) or LOC100756951 or (LOC100766960 and Gm2a) | -
Sialidase, Plasma Membrane (Neu3) | h2o + alpha-n-acetylneuraminosyl-(2->3)-beta-d-galactosyl-(1->4)-beta-d-glucosylceramide(1-); gm3 -> galactosyl glucosyl ceramide + n-acetylneuraminate | extracellular space | - | Neu3 | -
Beta-Galactosidase, Plasma Membrane | h2o + galactosyl glucosyl ceramide -> d-galactose + d-glucosyl-n-acylsphingosine | extracellular space | - | Glb1 | -
Sialidase, Nucleus (Neu3 Or Neu1) | h2o + n-acetylneuraminosyl-d-galactosyl-n-acetyl-d-galactosaminyl-(n-acetylneuraminosyl)-d-galactosyl-d-glucosylceramide dianion -> n-acetylneuraminate + ganglioside gm1 | nucleus | - | Neu3 or Neu1 | -
Sialidase, Plasma Membrane (Neu3) | h2o + gm1b -> n-acetylneuraminate + gibberellin a1(1-) | extracellular space | - | Neu3 | -
sphingoid base-phosphate phosphatase (sphinganine 1-phosphatase), endoplasmic reticulum | h2o + sphinganine 1 phosphate c18h39no5p -> phosphate + sphinganine c18h40no2 | endoplasmic reticulum | 3.1.3, 3.1.3.-, 3.1.3.4 | Sgpp1 or Sgpp2 | -
sphingoid base-phosphate phosphatase (sphinganine 1-phosphatase), endoplasmic reticulum | h2o + sphingosine 1-phosphate -> phosphate + sphingosine cytosol | endoplasmic reticulum | 3.1.3.4 | Sgpp1 or Sgpp2 | -
serine C-palmitoyltransferase | H+ + l-serine + palmitoyl-coa (n-c16:0coa) -> co2 + CoA + 3 dehydrosphinganine c18h38no2 | cytosol | 2.3.1.50 | (Sptlc1 and Sptlc2) or (Sptlc1 and Sptlc3) | -
3-Dehydrosphinganine reductase | H+ + NADPH + 3 dehydrosphinganine c18h38no2 -> NADP+ + sphinganine c18h40no2 | cytosol | 1.1.1.102 | Kdsr | -
Sphingosine-1-phosphate lyase | h2o + sphingosine 1-phosphate -> H+ + hexadecanoate (n-c16:0) + ethanolamine phosphate c2h7no4p | endoplasmic reticulum | - | Sgpl1 | -
sphingomyelin phosphodiesterase 3, neutral membrane (neutral sphingomyelinase II) | h2o + sphingomyelin betaine -> H+ + choline phosphate c5h13no4p + n-acylsphingosine | lysosome | - | Smpd1 | -
Sphingomyelin Synthase 1 Or Sphingomyelin Synthase 2 | n-acylsphingosine + phosphatidylcholine -> sphingomyelin betaine + Diacylglycerol | Golgi apparatus | - | Sgms2 or Sgms1 | -
Ceramide glucosyltransferase | udpglucose + n-acylsphingosine -> H+ + udp c9h11n2o12p2 + d-glucosyl-n-acylsphingosine | endoplasmic reticulum | - | Ugcg | -
HMR 0765 | d-glucosyl-n-acylsphingosine + udpgalactose -> H+ + udp c9h11n2o12p2 + galactosyl glucosyl ceramide | endoplasmic reticulum | - | Glt8d1 or B4galt7 or Pigv or Pigb or Pomgnt1 or B4galt1 or Uggt2 or Galntl5 or Galnt7 or B4galt2 or A4gnt or B4galt6 or Glt8d2 or B4galt4 or LOC100760777 or Stt3a or Uggt1 or B4galnt3 or Pigm or Ogt or Gbgt1 or B3gnt7 or B4galt5 or B4galt3 or B3galt2 or B3galnt2 or Poglut1 or Stt3b or B4galnt2 or Mgat5b or B3gnt2 or B3galt1 or Fut9 or Fut10 or B3gntl1 or B3gnt4 or B3gnt5 or B3gnt8 or B3gnt3 or Fut7 or B3galt5 or B3glct or Fut4 or Fut11 or B3gnt6 or LOC100761532 or Mgat4d or B3gnt9 or Alg1 | -